AGORA2 Helicobacter pylori Hp P 3b: Purine catabolism
Organism: Helicobacter pylori Hp P 3b
10 reactions and 12 genes.
Reactions are grouped by the subsystem they have in other AGORA2 strains.

- 5-Hydroxyisourate + H2O <=> 5-Hydroxy-2-oxo-4-ureido-2,5-dihydro-1H-imidazole-5-carboxylate + H+ in the cytoplasm. 5-Hydroxyisourate amidohydrolase, encoded by WP_000406711.1 or AYS51_RS02725 or AYS51_RS01300 or WP_000924886.1.
- Nebularine + phosphate <=> Purine + alpha-D-Ribose 1-phosphate in the cytoplasm. Purine nucleoside:orthophosphate ribosyltransferase, encoded by WP_000725472.1 or WP_000187735.1 or WP_000922979.1.
- Guanosine + phosphate <=> Guanine + alpha-D-Ribose 1-phosphate in the cytoplasm. Purine-Nucleoside Phosphorylase (Guanosine) (EC 2.4.2.1, 2.4.2.15), encoded by AYS51_RS05725 or WP_000725472.1 or WP_000187735.1 or WP_000922979.1 or WP_000405957.1. Rhea 13236; KEGG R02147; MetaNetX MNXR103345.
- Deoxyguanosine + phosphate <=> 2-Deoxy-D-ribose 1-phosphate + Guanine in the cytoplasm. Purine-Nucleoside Phosphorylase (Deoxyguanosine) (EC 2.4.2.1, 2.4.2.4), encoded by AYS51_RS05725 or WP_000922979.1 or WP_000725472.1 or WP_000187735.1. Rhea 27741; KEGG R01969; MetaNetX MNXR103346.
- 2-deoxyadenosine + phosphate <=> 2-Deoxy-D-ribose 1-phosphate + Adenine in the cytoplasm. Purine-Nucleoside Phosphorylase (Deoxyadenosine) (EC 2.4.2.1), encoded by AYS51_RS05725 or WP_000725472.1 or WP_000187735.1 or WP_000922979.1. Rhea 27745; KEGG R02557; MetaNetX MNXR103344.
- Deoxyinosine + phosphate <=> 2-Deoxy-D-ribose 1-phosphate + Hypoxanthine in the cytoplasm. Purine-Nucleoside Phosphorylase (Deoxyinosine) (EC 2.4.2.1, 2.4.2.4), encoded by AYS51_RS05725 or WP_000922979.1 or WP_000725472.1 or WP_000187735.1. Rhea 27753; KEGG R02748; MetaNetX MNXR103348.
- Inosine + phosphate <=> Hypoxanthine + alpha-D-Ribose 1-phosphate in the cytoplasm. Purine-Nucleoside Phosphorylase (Inosine) (EC 2.4.2.1, 2.4.2.15), encoded by AYS51_RS05725 or WP_000922979.1 or WP_000725472.1 or WP_000187735.1 or WP_000405957.1. Rhea 27649; KEGG R01863; MetaNetX MNXR103347.
- 5-Ureido-4-imidazole carboxylate + H2O + 2 H+ <=> 4-Amino-5-imidazolecarboxylic acid + CO2 + Ammonium in the cytoplasm. 5-Ureido-4-imidazole carboxylate hydrolase, encoded by AYS51_RS00180 or WP_000827164.1.
- H2O + Ureidoglycine <=> Ammonium + (-)-Ureidoglycolate in the cytoplasm. Ureidoglycine aminohydrolase (EC 3.5.3.26), encoded by AYS51_RS00180 or WP_000827164.1. MetaNetX MNXR84385.
- Diphosphate + Xanthosine 5-phosphate <=> 5-Phospho-alpha-D-ribose 1-diphosphate + Xanthine in the cytoplasm. Xanthine phosphoribosyltransferase, reversible (EC 2.4.2.22, 2.4.2.8), encoded by AYS51_RS03940. MetaNetX MNXR70076.

Genes: WP_000406711.1, AYS51_RS02725, AYS51_RS01300, WP_000924886.1, WP_000725472.1, WP_000187735.1, WP_000922979.1, AYS51_RS05725, WP_000405957.1, AYS51_RS00180, WP_000827164.1, AYS51_RS03940